Tryptophan metabolism in an organism or community that the file does not name
Subsystem of workspaceFinalTests12thSep (franciscozorrilla/Chalmers-iGEM2018), a genome-scale metabolic model of an organism or community that the file does not name. It holds 9 reactions and 21 genes.

reaction | equation | compartment | EC | gene rule | PMID
HMR_3164 | crotonyl-CoA + H2O => (S)-3-hydroxybutyryl-CoA | system | 4.2.1.17 | HADHA or ECHS1 or EHHADH | -
HMR_3166 | (S)-3-hydroxybutyryl-CoA + NAD+ => acetoacetyl-CoA + H+ + NADH | system | 1.1.1.211, 1.1.1.35 | EHHADH or HSD17B4 or HSD17B10 or HADHA or HADH | -
HMR_4250 | 2-amino-3-carboxymuconate semialdehyde => H2O + quinolinate | system | - | - | -
HMR_8091 | 3-hydroxy-L-kynurenine => 3-hydroxykynurenamine + CO2 | system | 4.1.1.28 | DDC | -
HMR_8092 | 3-hydroxykynurenamine + O2 => 4,8-dihydroxyquinoline + H2O2 + NH3 | system | 1.4.3.4 | MAOB or MAOA | -
HMR_8563 | H2O + indole-3-acetaldehyde + NAD+ => H+ + indoleacetate + NADH | system | 1.2.1.3, 1.2.1.4, 1.2.1.5 | ALDH2 or ALDH1B1 or ALDH7A1 or ALDH3A2 or ALDH2 or ALDH1B1 or ALDH9A1 or ALDH7A1 | -
HMR_8564 | AKG + kynurenine => 4-(2-aminophenyl)-2,4-dioxobutanoate + glutamate | system | 2.6.1.7 | AADAT or KYAT3 or KYAT1 | -
HMR_8565 | 4-(2-aminophenyl)-2,4-dioxobutanoate => 4-hydroxy-2-quinolinecarboxylic acid + H2O | system | - | - | -
HMR_8566 | H+ + melatonin + NADPH + O2 => 6-hydroxymelatonin + H2O + NADP+ | system | 1.14.14.1 | CYP1B1 or CYP1A1 or CYP1A2 or CYP2C19 | -